One subsystem of Model Exported from COBRA Toolbox (hongzhonglu/yeast_GEM_multi_omics_analysis), a genome-scale metabolic model of Saccharomyces cerevisiae S288C: 27 reactions and 2 genes.

1. 4-hydroxy-2-oxoglutarate transport
   4-hydroxy-2-oxoglutarate (s_0282) ⇌ 4-hydroxy-2-oxoglutarate (s_0284)  (cytoplasm)

2. acetylcarnitine transport
   O-acetylcarnitine (s_1237) → O-acetylcarnitine (s_1235)  (cytoplasm)

3. AKG transporter, peroxisome
   2-oxoglutarate (s_0180) ⇌ 2-oxoglutarate (s_0184)  (cytoplasm)

4. aspartate-glutamate transporter
   L-aspartate (s_0973) + L-glutamate (s_0995) ⇌ L-aspartate (s_0976) + L-glutamate (s_0991)  (cytoplasm)

5. carnitine transport
   (R)-carnitine (s_0021) → (R)-carnitine (s_0024)  (cytoplasm)

6. carnitine-acetylcarnitine carrier
   (R)-carnitine (s_0021) + O-acetylcarnitine (s_1237) → (R)-carnitine (s_0024) + O-acetylcarnitine (s_1235)  (cytoplasm)

7. CO2 transport
   carbon dioxide (s_0456) ⇌ carbon dioxide (s_0462)  (cytoplasm)

8. coenzyme A transport
   coenzyme A (s_0534) ⇌ coenzyme A (s_0529)  (cytoplasm)

9. diphosphate transport
   diphosphate (s_0633) ⇌ diphosphate (s_0638)  (cytoplasm)

10. fatty acid transport
   palmitate (s_1286) ⇌ palmitate (s_1291)  (cytoplasm)
   Genes: PXA2 and PXA1

11. fatty acid transport
   octanoate (s_1248) ⇌ octanoate (s_1253)  (cytoplasm)

12. glyoxylate transport
   glyoxylate (s_0779) ⇌ glyoxylate (s_0781)  (cytoplasm)

13. H+ diffusion
   H+ (s_0794) ⇌ H+ (s_0801)  (cytoplasm)

14. L-erythro-4-hydroxyglutamate transport
   erythro-4-hydroxy-L-glutamic acid (s_0677) ⇌ erythro-4-hydroxy-L-glutamic acid (s_0679)  (cytoplasm)

15. NMN transport
   NMN (s_1224) ⇌ NMN (s_1228)  (cytoplasm)

16. O2 transport
   oxygen (s_1275) ⇌ oxygen (s_1279)  (cytoplasm)

17. oxidized thioredoxin transport
   TRX1 disulphide (s_1620) ⇌ TRX1 disulphide (s_1623)  (cytoplasm)

18. reduced thioredoxin transport
   TRX1 (s_1616) ⇌ TRX1 (s_1619)  (cytoplasm)

19. tyrosine transport
   L-tyrosine (s_1051) ⇌ L-tyrosine (s_1054)  (cytoplasm)

20. water diffusion
   H2O (s_0803) ⇌ H2O (s_0809)  (cytoplasm)

21. butyrate (n-C4:0) transport, cytoplasm-peroxisome
   butyrate (s_2828) ⇌ butyrate (s_2882)  (cytoplasm)

22. hexanoate (n-C6:0) transport, cytoplasm-peroxisome
   hexanoate (s_2829) ⇌ hexanoate (s_2883)  (cytoplasm)

23. 3-(4-hydroxyphenyl)pyruvate transport
   3-(4-hydroxyphenyl)pyruvate (s_0204) + H+ (s_0794) ⇌ 3-(4-hydroxyphenyl)pyruvate (s_0206) + H+ (s_0801)  (cytoplasm)

24. propionate transport, cytosol
   propionate (s_4251) ⇌ propionate (s_4250)  (cytoplasm)
   Note: added for FA ester pathways (PR #190)

25. citrate/isocitrate antiport
   citrate (s_0522) + isocitrate (s_0942) ⇌ citrate (s_0525) + isocitrate (s_0940)  (cytoplasm)

26. citrate/malate antiport
   (S)-malate (s_0066) + citrate (s_0525) ⇌ (S)-malate (s_0069) + citrate (s_0522)  (cytoplasm)

27. malate/oxaloacetate shuttle
   (S)-malate (s_0069) + oxaloacetate (s_1271) ⇌ (S)-malate (s_0066) + oxaloacetate (s_1274)  (cytoplasm)

Genes: PXA2, PXA1

Subsystem: Transport [c, p]